Pathway: Carbapenem biosynthesis - Bacillus thuringiensis serovar kurstaki HD-1
KEGG pathway bthi00332
Organism: Bacillus thuringiensis serovar kurstaki HD-1 (Prokaryotes > Bacteria > Bacilli > Bacillus)
Projected from a reference pathway through KEGG orthologs, so not all of it need apply to this organism.
Class: Metabolism > Biosynthesis of other secondary metabolites

## Reactions
L-Glutamate => L-Glutamyl 5-phosphate. ATP + L-Glutamate <=> ADP + L-Glutamyl 5-phosphate (R00239, EC 2.7.2.11). Catalysed by glutamate 5-kinase: BTK_14835.
L-Glutamyl 5-phosphate => L-Glutamate 5-semialdehyde. L-Glutamate 5-semialdehyde + Orthophosphate + NADP+ <=> L-Glutamyl 5-phosphate + NADPH + H+ (R03313, EC 1.2.1.41). Catalysed by glutamate-5-semialdehyde dehydrogenase: proA (BTK_14840).
